Novobiocin biosynthesis - Pseudoalteromonas maricaloris SCSIO 43202
KEGG pathway pfli00401
Organism: Pseudoalteromonas maricaloris SCSIO 43202 (Prokaryotes > Bacteria > other Gammaproteobacteria > Pseudoalteromonas)
Derived from the reference map by orthology, which does not show that the pathway is active here.
Class: Metabolism > Biosynthesis of other secondary metabolites

## Reactions
L-Tyrosine <=> 3-(4-Hydroxyphenyl)pyruvate. L-Tyrosine + 2-Oxoglutarate <=> 3-(4-Hydroxyphenyl)pyruvate + L-Glutamate (R00734, EC 2.6.1.1, 2.6.1.9). Catalysed by aspartate aminotransferase: CTT31_23555; aspartate aminotransferase: CTT31_12065; histidinol-phosphate aminotransferase: hisC (CTT31_11280), CTT31_21110.
Prephenate => 3-(4-Hydroxyphenyl)pyruvate. Prephenate + NAD+ <=> 3-(4-Hydroxyphenyl)pyruvate + CO2 + NADH + H+ (R01728, EC 1.3.1.12). Catalysed by chorismate mutase / prephenate dehydrogenase: tyrA (CTT31_12170).
